Folate biosynthesis in Desulfovibrio piger
Subsystem of EMBL GEMs Desulfovibrio piger, a genome-scale metabolic model of Desulfovibrio piger. It holds 3 reactions and 1 gene.
The model file names no subsystems; reactions are grouped by the subsystem or pathway that their identifiers have in BiGG, VMH, KEGG or MetaCyc, so a group may be only a fragment of its pathway.

1. Dihydroneopterin aldolase (DHNPA_1)
   Dihydroneopterin → Glycolaldehyde + 2 Amino 4 hydroxy 6 hydroxymethyl 7 8 dihydropteridine  (cytosol)

2. Dihydropteroate synthase (DHPS)
   4-Aminobenzoate + 2 Amino 4 hydroxy 6 hydroxymethyl 7 8 dihydropteridine → Dihydropteroate + H2O  (cytosol)
   Genes: WP_072337399.1

3. PABB, EC 2.6.1.85
   Chorismate + Ammonium → 4-amino-4-deoxychorismate + H2O  (cytosol)